Aminobenzoate degradation in Gardnerella vaginalis
Subsystem of 2702.526 (emmamglass/bacterialvaginosis_interactions), a genome-scale metabolic model of Gardnerella vaginalis. It holds 3 reactions and 3 genes.
The model file names no subsystems; reactions are grouped by the subsystem or pathway that their identifiers have in BiGG, VMH, KEGG or MetaCyc, so a group may be only a fragment of its pathway.
Gene identifiers with a prefix, such as lagg:B0E33_10030, appear to be sequence matches in KEGG and can belong to other species.

- Benzamide + H2O -> Benzoate + NH3 in the cytosol. Acylamide aminohydrolase (EC 3.5.1.4), encoded by lagg:B0E33_10030 or vei:Veis_0353.
- Nitrobenzol + NADPH + H+ <-> Nitrosobenzene + H2O + NADP in the cytosol. nitrosobenzene:NADP+ oxidoreductase (EC 1.7.1.-), encoded by ag:AAK26512.
- NADPH + H+ + Nitrosobenzene <-> N-Hydroxyarylamine + NADP in the cytosol. hydroxylaminobenzene:NADP+ oxidoreductase (EC 1.7.1.-), encoded by ag:AAK26512.

Genes: lagg:B0E33_10030, vei:Veis_0353, ag:AAK26512